One subsystem of iJL197 (jclachance/iJL208), a genome-scale metabolic model of an organism or community that the file does not name: 19 reactions and 17 genes.

- apoprotein + CoA => acyl carrier protein + H+ + Adenosine 3',5'-bisphosphate in the cytosol. acyl-carrier protein synthase (EC 2.7.8.7), encoded by acpS.
- ATP + Dihydropteroate + L-Glutamate => ADP + 7,8-Dihydrofolate + H+ + Phosphate in the cytosol. dihydrofolate synthase (EC 6.3.2.12, 6.3.2.17), encoded by Mfl060. Closed in the default model.
- 7,8-Dihydrofolate + H+ + NADPH <=> NADP+ + 5,6,7,8-Tetrahydrofolate in the cytosol. dihydrofolate reductase (EC 1.5.1.3), encoded by Mfl383.
- ATP + L-Glutamate + tRNA (Glu) => AMP + L-Glutamyl-tRNA(Glu) + Diphosphate in the cytosol. Glutamyl-tRNA synthetase (EC 6.1.1, 6.1.1.17, 6.1.1.24), encoded by gltX.
- ATP + Lipoate => lipoyl-AMP + Diphosphate in the cytosol. Lipoate-ATP adenylate transferase (EC 2.7.7.63, 6.3.1.20), encoded by lplA and lplA.
- lipoyl-AMP => AMP + lipoate (protein bound) in the cytosol. Lipoyl-adenylate protein ligase, encoded by lplA.
- ATP + H2O + L-Methionine => S-Adenosyl-L-methionine + Phosphate + Diphosphate in the cytosol. methionine adenosyltransferase (EC 2.5.1.6), encoded by Mfl240.
- ATP + NAD+ => ADP + H+ + NADP+ in the cytosol. NAD kinase (EC 2.7.1.23), encoded by ppnK.
- H2O + Nicotinamide => Nicotinate + Ammonium in the cytosol. nicotinamidase (EC 3.5.1.19), encoded by Mfl340.
- H+ + Nicotinate + 5-Phospho-alpha-D-ribose 1-diphosphate => Nicotinate D-ribonucleotide + Diphosphate in the cytosol. Nicotinate phosphoribosyltransferase (EC 2.4.2.11), encoded by pncB.
- ATP + H+ + Nicotinate D-ribonucleotide <=> Deamino-NAD+ + Diphosphate in the cytosol. nicotinate-nucleotide adenylyltransferase (EC 2.7.7.1, 2.7.7.18), encoded by nadD.
- ATP + Deamino-NAD+ + Ammonium => AMP + H+ + NAD+ + Diphosphate in the cytosol. NAD synthase (nh3) (EC 6.3.1.5, 6.3.5.1), encoded by outB.
- H2O + Guanosine 3',5'-bis(diphosphate) => GDP + Diphosphate in the cytosol. guanosine-3',5'-bis(diphosphate) 3'-diphosphatase (EC 3.1.7.2), encoded by Mfl278. Closed in the default model.
- ATP + H+ + Pantetheine 4'-phosphate <=> Dephospho-CoA + Diphosphate in the cytosol. Pantetheine-phosphate adenylyltransferase (EC 2.7.7.3), no gene assigned.
- ATP + Dephospho-CoA => ADP + CoA + H+ in the cytosol. dephospho-CoA kinase (EC 2.7.1.24), encoded by Mfl281.
- ATP + Riboflavin => ADP + FMN + H+ in the cytosol. riboflavin kinase (EC 2.7.1.26), encoded by Mfl283 and yaaC.
- ATP + FMN + H+ => FAD + Diphosphate in the cytosol. FMN adenylyltransferase (EC 2.7.7.2), encoded by Mfl283 and yaaC.
- ATP + Thiamin => AMP + H+ + Thiamine diphosphate in the cytosol. thiamine diphosphokinase (EC 2.7.6.2), encoded by Mfl224.
- H+ + UTP => Diphosphate + UDP-N-acetyl-D-glucosamine in the cytosol. UDP-N-acetylglucosamine diphosphorylase (EC 2.7.7.23), encoded by hit1.

Genes: acpS, Mfl383, Mfl060, Mfl281, Mfl283, yaaC, gltX, lplA, Mfl240, ppnK, outB, pncB, Mfl340, nadD, Mfl278, Mfl224, hit1

Subsystem: Cofactor and Prosthetic Group Biosynthesis